Pathway: Metabolic pathways - Paenibacillus kribbensis (part 7 of 8)
KEGG pathway pkb01100
Organism: Paenibacillus kribbensis (Prokaryotes > Bacteria > Bacilli > Paenibacillus)
Projected from a reference pathway through KEGG orthologs, so not all of it need apply to this organism.

## Further reactions
L-Homocysteine <=> L-Methionine. S-Methyl-L-methionine + L-Homocysteine <=> 2 L-Methionine (R11063, EC 2.1.1.10). Catalysed by homocysteine S-methyltransferase: B4V02_00280.
meso-2,6-Diaminoheptanedioate <=> UDP-N-acetylmuramoyl-L-alanyl-gamma-D-glutamyl-meso-2,6-diaminopimelate. ATP + UDP-N-acetylmuramoyl-L-alanyl-D-glutamate + meso-2,6-Diaminoheptanedioate <=> ADP + Orthophosphate + UDP-N-acetylmuramoyl-L-alanyl-gamma-D-glutamyl-meso-2,6-diaminopimelate (R02788, EC 6.3.2.13). Catalysed by UDP-N-acetylmuramoyl-L-alanyl-D-glutamate--2,6-diaminopimelate ligase: B4V02_08710.
UDP-N-acetylmuramoyl-L-alanyl-gamma-D-glutamyl-meso-2,6-diaminopimelate <=> UDP-N-acetylmuramoyl-L-alanyl-D-glutamyl-6-carboxy-L-lysyl-D-alanyl-D-alanine. ATP + UDP-N-acetylmuramoyl-L-alanyl-gamma-D-glutamyl-meso-2,6-diaminopimelate + D-Alanyl-D-alanine <=> ADP + Orthophosphate + UDP-N-acetylmuramoyl-L-alanyl-D-glutamyl-6-carboxy-L-lysyl-D-alanyl-D-alanine (R04617, EC 6.3.2.10). Catalysed by UDP-N-acetylmuramoyl-tripeptide--D-alanyl-D-alanine ligase: B4V02_08715.
UDP-N-acetylmuramoyl-L-alanyl-D-glutamyl-6-carboxy-L-lysyl-D-alanyl-D-alanine <=> Undecaprenyl-diphospho-N-acetylmuramoyl-L-alanyl-D-glutamyl-meso-2,6-diaminopimeloyl-D-alanyl-D-alanine. UDP-N-acetylmuramoyl-L-alanyl-D-glutamyl-6-carboxy-L-lysyl-D-alanyl-D-alanine + di-trans,poly-cis-Undecaprenyl phosphate <=> UMP + Undecaprenyl-diphospho-N-acetylmuramoyl-L-alanyl-D-glutamyl-meso-2,6-diaminopimeloyl-D-alanyl-D-alanine (R05630, EC 2.7.8.13). Catalysed by phospho-N-acetylmuramoyl-pentapeptide-transferase: B4V02_08720.
Undecaprenyl-diphospho-N-acetylmuramoyl-L-alanyl-D-glutamyl-meso-2,6-diaminopimeloyl-D-alanyl-D-alanine <=> Undecaprenyl-diphospho-N-acetylmuramoyl-(N-acetylglucosamine)-L-alanyl-D-glutamyl-meso-2,6-diaminopimeloyl-D-alanyl-D-alanine. Undecaprenyl-diphospho-N-acetylmuramoyl-L-alanyl-D-glutamyl-meso-2,6-diaminopimeloyl-D-alanyl-D-alanine + UDP-N-acetyl-alpha-D-glucosamine <=> Undecaprenyl-diphospho-N-acetylmuramoyl-(N-acetylglucosamine)-L-alanyl-D-glutamyl-meso-2,6-diaminopimeloyl-D-alanyl-D-alanine + UDP (R05032, EC 2.4.1.227). Catalysed by UDP-N-acetylglucosamine--N-acetylmuramyl-(pentapeptide) pyrophosphoryl-undecaprenol N-acetylglucosamine transferase: B4V02_08735.
Sucrose <=> D-Glucose + D-Fructose. Sucrose + H2O <=> D-Fructose + D-Glucose (R00801, EC 3.2.1.10, 3.2.1.26). Catalysed by oligo-1,6-glucosidase: B4V02_12595, B4V02_22850; beta-fructofuranosidase: B4V02_19565, B4V02_23600.
D-Glucose <=> Sucrose. D-Glucose + Levan <=> Sucrose + Levan (R05140, EC 2.4.1.10). Catalysed by levansucrase: B4V02_21625.
alpha,alpha'-Trehalose 6-phosphate <=> D-Glucose. H2O + alpha,alpha'-Trehalose 6-phosphate <=> D-Glucose + D-Glucose 6-phosphate (R00837, EC 3.2.1.93). Catalysed by trehalose-6-phosphate hydrolase: B4V02_22065.
Cellulose <=> Cellobiose. Cellulose + H2O <=> Cellulose + Cellobiose (R02886, EC 3.2.1.91). Catalysed by cellulose 1,4-beta-cellobiosidase: B4V02_19895.
Cellobiose <=> D-Glucose. Cellobiose + H2O <=> 2 D-Glucose (R00306, EC 3.2.1.21). Catalysed by beta-glucosidase: B4V02_01425, B4V02_12525, B4V02_19570, B4V02_20490, B4V02_23465; beta-glucosidase: B4V02_03940, B4V02_05855.
Cellobiose <=> D-Glucose 1-phosphate. Cellobiose + Orthophosphate <=> D-Glucose 1-phosphate + D-Glucose (R00952, EC 2.4.1.20). Catalysed by cellobiose phosphorylase: B4V02_13315.
Cellulose <=> Cellodextrin. Cellulose + H2O <=> Cellulose + Cellodextrin (R11307, EC 3.2.1.4). Catalysed by endoglucanase: B4V02_06755, B4V02_06945, B4V02_07145, B4V02_25495.
Cellodextrin <=> Cellobiose. Cellodextrin + (n-2) H2O <=> (n-2) D-Glucose + Cellobiose (R02887, EC 3.2.1.21). Catalysed by beta-glucosidase: B4V02_01425, B4V02_12525, B4V02_19570, B4V02_20490, B4V02_23465; beta-glucosidase: B4V02_03940, B4V02_05855.
Cellodextrin <=> Cellobiose (R11308, EC 3.2.1.4, 3.2.1.91). Catalysed by endoglucanase: B4V02_06755, B4V02_06945, B4V02_07145, B4V02_25495; cellulose 1,4-beta-cellobiosidase: B4V02_19895.
beta-D-Glucoside <=> D-Glucose. beta-D-Glucoside + H2O <=> D-Glucose + ROH (R03527, EC 3.2.1.21). Catalysed by beta-glucosidase: B4V02_01425, B4V02_12525, B4V02_19570, B4V02_20490, B4V02_23465; beta-glucosidase: B4V02_03940, B4V02_05855.
D-Glucuronolactone <=> D-Glucarate. D-Glucuronolactone + NAD+ + 2 H2O <=> D-Glucarate + NADH + H+ (R02957, EC 1.2.1.3). Catalysed by aldehyde dehydrogenase (NAD+): B4V02_24840.
2,5-Dioxopentanoate <=> 2-Oxoglutarate. 2,5-Dioxopentanoate + NAD+ + H2O <=> 2-Oxoglutarate + NADH + H+ (R11768, EC 1.2.1.-). Catalysed by alpha-ketoglutaric semialdehyde dehydrogenase: B4V02_20185.
L-Xylulose <=> L-Xylulose 1-phosphate. ATP + L-Xylulose <=> ADP + L-Xylulose 1-phosphate (R01902, EC 2.7.1.5). Catalysed by rhamnulokinase: B4V02_00305, B4V02_13935.
L-Xylulose 1-phosphate <=> Glycolaldehyde. L-Xylulose 1-phosphate <=> Glycerone phosphate + Glycolaldehyde (R01785, EC 4.1.2.19). Catalysed by rhamnulose-1-phosphate aldolase: B4V02_00295.
L-Arabinose <=> L-Ribulose (R01761, EC 5.3.1.4). Catalysed by L-arabinose isomerase: B4V02_11045.
O-Succinyl-L-homoserine <=> 2-Oxobutanoate. O-Succinyl-L-homoserine + H2O <=> 2-Oxobutanoate + Succinate + Ammonia (R00999, EC 2.5.1.48). Catalysed by cystathionine gamma-synthase: B4V02_17625.
O-Succinyl-L-homoserine <=> L-Homocysteine. O-Succinyl-L-homoserine + Hydrogen sulfide <=> L-Homocysteine + Succinate (R01288, EC 2.5.1.48). Catalysed by cystathionine gamma-synthase: B4V02_17625.
Indole-3-acetaldehyde <=> Indole-3-acetate. Indole-3-acetaldehyde + NAD+ + H2O <=> Indole-3-acetate + NADH + H+ (R02678, EC 1.2.1.3). Catalysed by aldehyde dehydrogenase (NAD+): B4V02_24840.
(Indol-3-yl)acetamide <=> Indole-3-acetate. (Indol-3-yl)acetamide + H2O <=> Indole-3-acetate + Ammonia (R03096, EC 3.5.1.4). Catalysed by amidase: B4V02_12880.
3-Hydroxyanthranilate <=> Cinnavalininate. 2 3-Hydroxyanthranilate + 4 Oxygen <=> Cinnavalininate + 2 Superoxide + 2 Hydrogen peroxide + 2 H+ (R02670, EC 1.11.1.6). Catalysed by catalase: B4V02_11955.
Nicotinate D-ribonucleotide <=> Nicotinate. Nicotinate D-ribonucleotide + Diphosphate + ADP + Orthophosphate <=> Nicotinate + 5-Phospho-alpha-D-ribose 1-diphosphate + ATP + H2O + H+ (R01724, EC 6.3.4.21). Catalysed by nicotinate phosphoribosyltransferase: B4V02_14915.
Nicotinate D-ribonucleotide <=> Nicotinate D-ribonucleoside. Nicotinate D-ribonucleotide + H2O <=> Nicotinate D-ribonucleoside + Orthophosphate (R03346, EC 3.1.3.5). Catalysed by 5'-nucleotidase: B4V02_17205; 5'-nucleotidase / UDP-sugar diphosphatase: B4V02_19510.
Nicotinate D-ribonucleoside <=> Nicotinate. Nicotinate D-ribonucleoside + Orthophosphate <=> Nicotinate + alpha-D-Ribose 1-phosphate + H+ (R02295, EC 2.4.2.1). Catalysed by purine-nucleoside phosphorylase: B4V02_10200, B4V02_12415; purine-nucleoside phosphorylase: B4V02_03660.
NAD+ <=> NADP+. ATP + NAD+ <=> ADP + NADP+ (R00104, EC 2.7.1.23). Catalysed by NAD+ kinase: B4V02_04635.
NAD+ <=> Nicotinamide. NAD+ + Histone N6-acetyl-L-lysine + H2O <=> Nicotinamide + Histone-L-lysine + O-Acetyl-ADP-ribose + H+ (R10633, EC 2.3.1.286). Catalysed by NAD-dependent protein deacetylase/lipoamidase: B4V02_06625.
NAD+ <=> Nicotinamide. NAD+ + Protein N6-acetyl-L-lysine + H2O <=> Nicotinamide + Protein lysine + O-Acetyl-ADP-ribose + H+ (R10634, EC 2.3.1.286). Catalysed by NAD-dependent protein deacetylase/lipoamidase: B4V02_06625.
dGDP <=> dGTP. dGTP + Pyruvate <=> dGDP + Phosphoenolpyruvate (R01858, EC 2.7.1.40). Catalysed by pyruvate kinase: B4V02_17075, B4V02_23575.
dGDP <=> dGMP. ATP + dGMP <=> ADP + dGDP (R02090, EC 2.7.4.8). Catalysed by guanylate kinase: B4V02_09625.
dCDP <=> dCMP. ATP + dCMP <=> ADP + dCDP (R01665, EC 2.7.4.25). Catalysed by CMP/dCMP kinase: B4V02_10385.
Links Enzyme N6-(lipoyl)lysine + 4-Methyl-2-oxopentanoate and [Dihydrolipoyllysine-residue (2-methylpropanoyl)transferase] S-(3-methylbutanoyl)dihydrolipoyllysine. 4-Methyl-2-oxopentanoate + Enzyme N6-(lipoyl)lysine <=> [Dihydrolipoyllysine-residue (2-methylpropanoyl)transferase] S-(3-methylbutanoyl)dihydrolipoyllysine + CO2 (R01702, EC 1.2.4.4). Catalysed by 2-oxoisovalerate dehydrogenase E1 component subunit alpha: B4V02_10140; 2-oxoisovalerate dehydrogenase E1 component subunit beta: B4V02_10145.
1,4-beta-D-Mannan <=> D-Mannose. 1,4-beta-D-Mannan + (n-1) H2O <=> n D-Mannose (R01332, EC 3.2.1.78). Catalysed by mannan endo-1,4-beta-mannosidase: B4V02_01115, B4V02_02460, B4V02_09005, B4V02_19235, B4V02_23745.
L-Alanine <=> Pyruvate. L-Alanine + NAD+ + H2O <=> Pyruvate + Ammonia + NADH + H+ (R00396, EC 1.4.1.1). Catalysed by alanine dehydrogenase: B4V02_19840.
L-Alanine <=> D-Alanine (R00401, EC 5.1.1.1). Catalysed by alanine racemase: B4V02_18775.
2,3-Dihydroxytoluene <=> 2-Hydroxy-6-keto-2,4-heptadienoate. 2,3-Dihydroxytoluene + Oxygen <=> 2-Hydroxy-6-keto-2,4-heptadienoate (R04089, EC 1.13.11.2). Catalysed by catechol 2,3-dioxygenase: B4V02_11920.
Formate <=> CO2. Formate + NAD+ <=> H+ + CO2 + NADH (R00519, EC 1.17.1.9). Catalysed by formate dehydrogenase major subunit: B4V02_07945.
Formate <=> Oxalate. Oxalate <=> Formate + CO2 (R00522, EC 4.1.1.2). Catalysed by oxalate decarboxylase: B4V02_13510, B4V02_13635.
L-Citrulline <=> L-Arginine. L-Arginine + H2O <=> L-Citrulline + Ammonia (R00552, EC 3.5.3.6). Catalysed by arginine deiminase: B4V02_07235.
N(omega)-Hydroxyarginine <=> Nitric oxide. 2 N(omega)-Hydroxyarginine + Reduced flavodoxin + 2 Oxygen <=> 2 L-Citrulline + 2 Nitric oxide + Oxidized flavodoxin + 2 H2O (R11713, EC 1.14.14.47). Catalysed by nitric-oxide synthase, bacterial: B4V02_01375.
4-Guanidinobutanamide <=> 4-Guanidinobutanoate. 4-Guanidinobutanamide + H2O <=> 4-Guanidinobutanoate + Ammonia (R03180, EC 3.5.1.4). Catalysed by amidase: B4V02_12880.
L-Arginine <=> N(omega)-Hydroxyarginine. 2 L-Arginine + 2 Reduced flavodoxin + 2 Oxygen <=> 2 N(omega)-Hydroxyarginine + 2 Oxidized flavodoxin + 2 H2O (R11712, EC 1.14.14.47). Catalysed by nitric-oxide synthase, bacterial: B4V02_01375.
L-Citrulline <=> L-Arginine. 2 L-Arginine + 3 Reduced flavodoxin + 4 Oxygen <=> 2 L-Citrulline + 2 Nitric oxide + 3 Oxidized flavodoxin + 4 H2O (R11711, EC 1.14.14.47). Catalysed by nitric-oxide synthase, bacterial: B4V02_01375.
Indole <=> L-Tryptophan. L-Serine + Indole <=> L-Tryptophan + H2O (R00674, EC 4.2.1.20). Catalysed by tryptophan synthase alpha chain: B4V02_10555; tryptophan synthase beta chain: B4V02_10550.
Pyridoxamine phosphate <=> Pyridoxamine. ATP + Pyridoxamine <=> ADP + Pyridoxamine phosphate (R02493, EC 2.7.1.35). Catalysed by pyridoxine kinase: B4V02_03740.
D-Gluconic acid <=> 6-Phospho-D-gluconate. ATP + D-Gluconic acid <=> ADP + 6-Phospho-D-gluconate (R01737, EC 2.7.1.12). Catalysed by gluconokinase: B4V02_00040, B4V02_22775, B4V02_25710.
2-Dehydro-3-deoxy-D-gluconate <=> (4S)-4,6-Dihydroxy-2,5-dioxohexanoate. 2-Dehydro-3-deoxy-D-gluconate + NAD+ <=> (4S)-4,6-Dihydroxy-2,5-dioxohexanoate + NADH + H+ (R01542, EC 1.1.1.127). Catalysed by 2-dehydro-3-deoxy-D-gluconate 5-dehydrogenase: B4V02_01175.
O-Phospho-L-serine <=> L-Cysteine. O-Phospho-L-serine + Hydrogen sulfide <=> L-Cysteine + Orthophosphate (R07274, EC 2.5.1.47). Catalysed by cysteine synthase: B4V02_20570, B4V02_24915.
Thiamine <=> 5-(2-Hydroxyethyl)-4-methylthiazole + 4-Amino-5-hydroxymethyl-2-methylpyrimidine. Thiamine + H2O <=> 4-Amino-5-hydroxymethyl-2-methylpyrimidine + 5-(2-Hydroxyethyl)-4-methylthiazole + H+ (R02133, EC 3.5.99.2). Catalysed by thiaminase (transcriptional activator TenA): B4V02_05675.
4-Amino-5-aminomethyl-2-methylpyrimidine <=> 4-Amino-5-hydroxymethyl-2-methylpyrimidine. 4-Amino-5-aminomethyl-2-methylpyrimidine + H2O <=> 4-Amino-5-hydroxymethyl-2-methylpyrimidine + Ammonia (R09993, EC 3.5.99.2). Catalysed by thiaminase (transcriptional activator TenA): B4V02_05675.
Thymine <=> Thymidine. Thymidine + Orthophosphate <=> Thymine + 2-Deoxy-D-ribose 1-phosphate (R01570, EC 2.4.2.2). Catalysed by pyrimidine-nucleoside phosphorylase: deoA; purine/pyrimidine-nucleoside phosphorylase: B4V02_18515.
Thymidine <=> dTMP. ATP + Thymidine <=> ADP + dTMP (R01567, EC 2.7.1.21). Catalysed by thymidine kinase: B4V02_10125.
dTTP <=> dTMP. dTTP + H2O <=> dTMP + Diphosphate (R11323, EC 3.6.1.-). Catalysed by nucleoside triphosphate pyrophosphatase: B4V02_05990.
Thymidine <=> dTMP. dTMP + H2O <=> Thymidine + Orthophosphate (R01569, EC 3.1.3.5). Catalysed by 5'-nucleotidase: B4V02_17205; 5'-nucleotidase / UDP-sugar diphosphatase: B4V02_19510.
7,8-Diaminononanoate <=> 8-Amino-7-(carboxyamino)nonanoate. 7,8-Diaminononanoate + CO2 <=> 8-Amino-7-(carboxyamino)nonanoate (R12933, EC 6.3.3.3). Catalysed by dethiobiotin synthetase: B4V02_22710.
Biotin <=> Biotinyl-5'-AMP. ATP + Biotin <=> Diphosphate + Biotinyl-5'-AMP (R01074, EC 6.3.4.15). Catalysed by BirA family transcriptional regulator, biotin operon repressor / biotin---[acetyl-CoA-carboxylase] ligase: B4V02_10665.
Biotinyl-5'-AMP <=> Holo-[carboxylase]. Biotinyl-5'-AMP + Apo-[carboxylase] <=> AMP + Holo-[carboxylase] (R05145, EC 6.3.4.15). Catalysed by BirA family transcriptional regulator, biotin operon repressor / biotin---[acetyl-CoA-carboxylase] ligase: B4V02_10665.
Allantoate <=> (S)-Ureidoglycine. Allantoate + H2O <=> (S)-Ureidoglycine + Ammonia + CO2 (R02423, EC 3.5.3.9). Catalysed by allantoate deiminase: B4V02_20135.
(S)-Ureidoglycine <=> (S)-Ureidoglycolate. (S)-Ureidoglycine + H2O <=> (S)-Ureidoglycolate + Ammonia (R05554, EC 3.5.3.26). Catalysed by (S)-ureidoglycine aminohydrolase: B4V02_20125.
HCO3- <=> CO2. HCO3- + H+ <=> CO2 + H2O (R10092, EC 4.2.1.1). Catalysed by carbonic anhydrase: B4V02_11115; carbonic anhydrase: B4V02_23630.
(S)-Ureidoglycolate <=> Oxalureate. (S)-Ureidoglycolate + NAD+ <=> Oxalureate + NADH + H+ (R02935, EC 1.1.1.350). Catalysed by ureidoglycolate dehydrogenase (NAD+): B4V02_20120.
(S)-Ureidoglycolate <=> Oxalureate. (S)-Ureidoglycolate + NADP+ <=> Oxalureate + NADPH + H+ (R02936, EC 1.1.1.154). Catalysed by ureidoglycolate dehydrogenase (NAD+): B4V02_20120.
Starch <=> Dextrin. Starch <=> Dextrin + Maltose (R02112, EC 3.2.1.1, 3.2.1.133). Catalysed by alpha-amylase: B4V02_00660, B4V02_01015, B4V02_12330; cyclomaltodextrinase / maltogenic alpha-amylase / neopullulanase: B4V02_22825.
Cyclomaltodextrin <=> Maltodextrin. Cyclomaltodextrin + H2O <=> Maltodextrin (R03122, EC 3.2.1.54). Catalysed by cyclomaltodextrinase / maltogenic alpha-amylase / neopullulanase: B4V02_22825.
Maltodextrin <=> Maltose. Maltodextrin + H2O <=> Maltose (R11262, EC 3.2.1.1, 3.2.1.133). Catalysed by alpha-amylase: B4V02_00660, B4V02_01015, B4V02_12330; cyclomaltodextrinase / maltogenic alpha-amylase / neopullulanase: B4V02_22825.
Maltose <=> D-Glucose. Maltose + Orthophosphate <=> D-Glucose + beta-D-Glucose 1-phosphate (R01555, EC 2.4.1.8). Catalysed by maltose phosphorylase: B4V02_23775.
S-Adenosyl-L-homocysteine <=> S-Inosyl-L-homocysteine. S-Adenosyl-L-homocysteine + H2O <=> S-Inosyl-L-homocysteine + Ammonia (R00193, EC 3.5.4.28). Catalysed by 5-methylthioadenosine/S-adenosylhomocysteine deaminase: B4V02_00725, B4V02_10700.
4a-Hydroxytetrahydrobiopterin <=> Dihydrobiopterin. 4a-Hydroxytetrahydrobiopterin <=> Dihydrobiopterin + H2O (R04734, EC 4.2.1.96). Catalysed by 4a-hydroxytetrahydrobiopterin dehydratase: B4V02_24715.
Tetrahydrobiopterin <=> 7,8-Dihydrobiopterin. Tetrahydrobiopterin + NADP+ <=> 7,8-Dihydrobiopterin + NADPH + H+ (R11765, EC 1.5.1.3). Catalysed by dihydrofolate reductase: B4V02_11530.
Naringenin 7-O-beta-D-glucoside <=> Naringin. Naringin + H2O <=> Naringenin 7-O-beta-D-glucoside + beta-L-Rhamnose (R13064, EC 3.2.1.40). Catalysed by alpha-L-rhamnosidase: B4V02_07560.
Naringenin <=> Naringenin 7-O-beta-D-glucoside. Naringenin 7-O-beta-D-glucoside + H2O <=> Naringenin + beta-D-Glucose (R13081, EC 3.2.1.21). Catalysed by beta-glucosidase: B4V02_01425, B4V02_12525, B4V02_19570, B4V02_20490, B4V02_23465; beta-glucosidase: B4V02_03940, B4V02_05855.
L-2,4-Diaminobutanoate <=> 1,3-Diaminopropane. L-2,4-Diaminobutanoate <=> 1,3-Diaminopropane + CO2 (R07650, EC 4.1.1.86). Catalysed by L-2,4-diaminobutyrate decarboxylase: B4V02_13210.
(S)-4-Hydroxymandelonitrile <=> Dhurrin. Dhurrin + H2O <=> (S)-4-Hydroxymandelonitrile + beta-D-Glucose (R10035, EC 3.2.1.21). Catalysed by beta-glucosidase: B4V02_01425, B4V02_12525, B4V02_19570, B4V02_20490, B4V02_23465; beta-glucosidase: B4V02_03940, B4V02_05855.
N-Acylsphingosine <=> Glucosylceramide. Glucosylceramide + H2O <=> D-Glucose + N-Acylsphingosine (R01498, EC 3.2.1.45). Catalysed by glucosylceramidase: B4V02_20485, B4V02_21910.
Reduced FMN <=> FMN. Reduced FMN + NADP+ <=> FMN + NADPH + H+ (R05706, EC 1.5.1.38). Catalysed by FMN reductase: B4V02_14440; FMN reductase (NADPH): B4V02_22910.
Reduced FMN <=> Dimethylbenzimidazole. Reduced FMN + Oxygen <=> Dimethylbenzimidazole + D-Erythrose 4-phosphate + H2O (R09083, EC 1.13.11.79). Catalysed by 5,6-dimethylbenzimidazole synthase: B4V02_20785.
Reduced FMN <=> Prenylated FMNH2. Dimethylallyl phosphate + Reduced FMN <=> Prenylated FMNH2 + Orthophosphate (R11225, EC 2.5.1.129). Catalysed by flavin prenyltransferase: B4V02_10490, B4V02_23085.
L-Ribulose 5-phosphate <=> L-Ribulose. ATP + L-Ribulose <=> ADP + L-Ribulose 5-phosphate (R02439, EC 2.7.1.16). Catalysed by L-ribulokinase: B4V02_16550.
(GalNAc)2 (GlcA)1 (S)2 <=> DWA-2. G12336 + H2O <=> DWA-2 + N-Acetylgalactosamine 4-sulfate (R07825, EC 3.2.1.35). Catalysed by hyaluronoglucosaminidase: B4V02_23295.
D-Galacturonate <=> D-Galactaro-1,5-lactone. D-Galacturonate + NAD+ <=> D-Galactaro-1,5-lactone + NADH + H+ (R10841, EC 1.1.1.203). Catalysed by uronate dehydrogenase: B4V02_08105.
Molybdoenzyme molybdenum cofactor <=> Guanylyl molybdenum cofactor. Molybdoenzyme molybdenum cofactor + GTP <=> Guanylyl molybdenum cofactor + Diphosphate (R11581, EC 2.7.7.77). Catalysed by molybdenum cofactor guanylyltransferase: B4V02_01835.
Propanoate <=> Propanoyl-CoA. ATP + Propanoate + CoA <=> AMP + Diphosphate + Propanoyl-CoA (R00925, EC 6.2.1.1). Catalysed by acetyl-CoA synthetase: B4V02_09480, B4V02_13245.
Propanoate <=> Propanoyl phosphate. ATP + Propanoate <=> ADP + Propanoyl phosphate (R01353, EC 2.7.2.1). Catalysed by acetate kinase: B4V02_10730.
D-Tagatose 6-phosphate <=> D-Tagatose 1,6-bisphosphate. D-Tagatose 6-phosphate + ATP <=> D-Tagatose 1,6-bisphosphate + ADP (R03236, EC 2.7.1.11, 2.7.1.144). Catalysed by 6-phosphofructokinase 1: B4V02_16355; tagatose 6-phosphate kinase: B4V02_01860.
D-Tagatose 6-phosphate <=> D-Tagatose 1,6-bisphosphate. CTP + D-Tagatose 6-phosphate <=> CDP + D-Tagatose 1,6-bisphosphate (R03237, EC 2.7.1.11). Catalysed by 6-phosphofructokinase 1: B4V02_16355.
D-Tagatose 6-phosphate <=> D-Tagatose 1,6-bisphosphate. UTP + D-Tagatose 6-phosphate <=> UDP + D-Tagatose 1,6-bisphosphate (R03238, EC 2.7.1.11). Catalysed by 6-phosphofructokinase 1: B4V02_16355.
D-Tagatose 6-phosphate <=> D-Tagatose 1,6-bisphosphate. ITP + D-Tagatose 6-phosphate <=> IDP + D-Tagatose 1,6-bisphosphate (R03239, EC 2.7.1.11). Catalysed by 6-phosphofructokinase 1: B4V02_16355.
myo-Inositol 4-phosphate <=> myo-Inositol. myo-Inositol 4-phosphate + H2O <=> myo-Inositol + Orthophosphate (R01186, EC 3.1.3.25). Catalysed by myo-inositol-1(or 4)-monophosphatase: B4V02_21410.
Glycerone <=> Glycerol. Glycerol + NAD+ <=> Glycerone + NADH + H+ (R01034, EC 1.1.1.6). Catalysed by glycerol dehydrogenase: B4V02_08995, B4V02_11855.
Agmatine <=> N-Carbamoylputrescine. Agmatine + H2O <=> N-Carbamoylputrescine + Ammonia (R01416, EC 3.5.3.12). Catalysed by agmatine deiminase: B4V02_13490.
N-Carbamoylputrescine <=> Putrescine. N-Carbamoylputrescine + H2O <=> Putrescine + CO2 + Ammonia (R01152, EC 3.5.1.53). Catalysed by N-carbamoylputrescine amidase: B4V02_13485.
4-Aminobutyraldehyde <=> 4-Aminobutanoate. 4-Aminobutyraldehyde + NADP+ + H2O <=> 4-Aminobutanoate + NADPH + H+ (R01986, EC 1.2.1.3). Catalysed by aldehyde dehydrogenase (NAD+): B4V02_24840.
4-Aminobutyraldehyde <=> 4-Aminobutanoate. 4-Aminobutyraldehyde + NAD+ + H2O <=> 4-Aminobutanoate + NADH + H+ (R02549, EC 1.2.1.3). Catalysed by aldehyde dehydrogenase (NAD+): B4V02_24840.
Putrescine <=> N-Acetylputrescine. Acetyl-CoA + Putrescine <=> CoA + N-Acetylputrescine (R01154, EC 2.3.1.57). Catalysed by diamine N-acetyltransferase: B4V02_13015.
Carboxyspermidine <=> Spermidine. Carboxyspermidine <=> Spermidine + CO2 (R09081, EC 4.1.1.96). Catalysed by carboxynorspermidine decarboxylase: B4V02_16670.
Agmatine <=> N1-[(S)-3-amino-3-carboxypropyl]agmatine. N1-[(S)-3-amino-3-carboxypropyl]agmatine + NADP+ + H2O <=> Agmatine + L-Aspartate 4-semialdehyde + NADPH + H+ (R13291, EC 1.5.1.55). Catalysed by carboxyaminopropylagmatine dehydrogenase: B4V02_16675.
3,4-Dihydroxymandelaldehyde <=> 3,4-Dihydroxyphenylethyleneglycol. 3,4-Dihydroxyphenylethyleneglycol + NAD+ <=> 3,4-Dihydroxymandelaldehyde + NADH + H+ (R04880, EC 1.1.1.1). Catalysed by acetaldehyde dehydrogenase / alcohol dehydrogenase: B4V02_09885; alcohol dehydrogenase, propanol-preferring: B4V02_23625; alcohol dehydrogenase: B4V02_21555.
3'-Phosphoadenylyl sulfate <=> Adenylyl sulfate. 3'-Phosphoadenylyl sulfate + H2O <=> Adenylyl sulfate + Orthophosphate (R00508, EC 3.1.3.7). Catalysed by bifunctional oligoribonuclease and PAP phosphatase NrnA: B4V02_15110.
D-Galactose <=> D-Tagatose (R13545, EC 5.3.1.4). Catalysed by L-arabinose isomerase: B4V02_11045.
Arabinan <=> L-Arabinose. Arabinan + H2O <=> Arabinan + L-Arabinose (R01762, EC 3.2.1.55). Catalysed by alpha-L-arabinofuranosidase: B4V02_09830, B4V02_23385; arabinoxylan arabinofuranohydrolase: B4V02_12320, B4V02_13365.
Lactose <=> alpha-D-Glucose + D-Galactose. Lactose + H2O <=> alpha-D-Glucose + D-Galactose (R01678, EC 3.2.1.23). Catalysed by beta-galactosidase: B4V02_00925, B4V02_22080, B4V02_23960.
Raffinose <=> Sucrose. Raffinose + H2O <=> D-Galactose + Sucrose (R01103, EC 3.2.1.22). Catalysed by alpha-galactosidase: B4V02_20240; alpha-galactosidase: B4V02_12110, B4V02_13565, B4V02_16090.
Raffinose <=> Melibiose. Raffinose + H2O <=> Melibiose + D-Fructose (R02410, EC 3.2.1.26). Catalysed by beta-fructofuranosidase: B4V02_19565, B4V02_23600.
Melibiose <=> D-Glucose. Melibiose + H2O <=> D-Galactose + D-Glucose (R01101, EC 3.2.1.22). Catalysed by alpha-galactosidase: B4V02_20240; alpha-galactosidase: B4V02_12110, B4V02_13565, B4V02_16090.
Stachyose <=> D-Gal alpha 1->6D-Gal alpha 1->6D-Glucose. Stachyose + H2O <=> D-Gal alpha 1->6D-Gal alpha 1->6D-Glucose + D-Fructose (R03635, EC 3.2.1.26). Catalysed by beta-fructofuranosidase: B4V02_19565, B4V02_23600.
D-Gal alpha 1->6D-Gal alpha 1->6D-Glucose <=> D-Galactose. D-Gal alpha 1->6D-Gal alpha 1->6D-Glucose + H2O <=> D-Galactose + Melibiose (R05549, EC 3.2.1.22). Catalysed by alpha-galactosidase: B4V02_20240; alpha-galactosidase: B4V02_12110, B4V02_13565, B4V02_16090.
Raffinose <=> Stachyose. Stachyose + H2O <=> Raffinose + D-Galactose (R03634, EC 3.2.1.22). Catalysed by alpha-galactosidase: B4V02_20240; alpha-galactosidase: B4V02_12110, B4V02_13565, B4V02_16090.
sn-Glycerol 3-phosphate <=> Glycerone phosphate. sn-Glycerol 3-phosphate + NAD+ <=> Glycerone phosphate + NADH + H+ (R00842, EC 1.1.1.94). Catalysed by glycerol-3-phosphate dehydrogenase (NAD(P)+): B4V02_10410.
sn-Glycerol 3-phosphate <=> Glycerone phosphate. sn-Glycerol 3-phosphate + NADP+ <=> Glycerone phosphate + NADPH + H+ (R00844, EC 1.1.1.94). Catalysed by glycerol-3-phosphate dehydrogenase (NAD(P)+): B4V02_10410.
sn-Glycerol 3-phosphate <=> Glycerol. ATP + Glycerol <=> ADP + sn-Glycerol 3-phosphate (R00847, EC 2.7.1.30). Catalysed by glycerol kinase: B4V02_03460, B4V02_05830.
sn-Glycerol 3-phosphate <=> Glycerone phosphate. sn-Glycerol 3-phosphate + FAD <=> Glycerone phosphate + FADH2 (R00848, EC 1.1.5.3). Catalysed by glycerol-3-phosphate dehydrogenase: B4V02_01245.
sn-Glycerol 3-phosphate <=> 1-Acyl-sn-glycerol 3-phosphate. Acyl phosphate + sn-Glycerol 3-phosphate <=> 1-Acyl-sn-glycerol 3-phosphate + Orthophosphate (R12241, EC 2.3.1.275). Catalysed by acyl phosphate:glycerol-3-phosphate acyltransferase: B4V02_10405.
1,2-Diacyl-sn-glycerol <=> Phosphatidate. ATP + 1,2-Diacyl-sn-glycerol <=> ADP + Phosphatidate (R02240, EC 2.7.1.107). Catalysed by diacylglycerol kinase (ATP): B4V02_21000.
1,2-Diacyl-sn-glycerol <=> 3-D-Glucosyl-1,2-diacylglycerol. UDP-glucose + 1,2-Diacyl-sn-glycerol <=> UDP + 3-D-Glucosyl-1,2-diacylglycerol (R02689, EC 2.4.1.315). Catalysed by processive 1,2-diacylglycerol beta-glucosyltransferase: B4V02_03355, B4V02_17860, B4V02_22190.
3-D-Glucosyl-1,2-diacylglycerol <=> Diglucosyldiacylglycerol. 3-D-Glucosyl-1,2-diacylglycerol + UDP-glucose <=> Diglucosyldiacylglycerol + UDP (R04377, EC 2.4.1.315). Catalysed by processive 1,2-diacylglycerol beta-glucosyltransferase: B4V02_03355, B4V02_17860, B4V02_22190.
Diglucosyldiacylglycerol <=> Glycerophosphoglycoglycerolipid. Phosphatidylglycerol + Diglucosyldiacylglycerol <=> 1,2-Diacyl-sn-glycerol + Glycerophosphoglycoglycerolipid (R05081, EC 2.7.8.20). Catalysed by lipoteichoic acid synthase: B4V02_16455.
alpha-Kojibiosyldiacylglycerol <=> Glycerophosphoglycoglycerolipid. Phosphatidylglycerol + alpha-Kojibiosyldiacylglycerol <=> 1,2-Diacyl-sn-glycerol + Glycerophosphoglycoglycerolipid (R10849, EC 2.7.8.20). Catalysed by lipoteichoic acid synthase: B4V02_16455.
N-Acetyl-D-glucosamine 6-phosphate <=> D-Glucosamine 6-phosphate. N-Acetyl-D-glucosamine 6-phosphate + H2O <=> D-Glucosamine 6-phosphate + Acetate (R02059, EC 3.5.1.25). Catalysed by N-acetylglucosamine-6-phosphate deacetylase: B4V02_05330.
N-Acetyl-D-glucosamine 6-phosphate <=> N-Acetyl-D-mannosamine 6-phosphate (R02087, EC 5.1.3.9). Catalysed by N-acylglucosamine-6-phosphate 2-epimerase: B4V02_23285.
3-(Methylthio)propanoate <=> 1,2-Dihydroxy-5-(methylthio)pent-1-en-3-one. 1,2-Dihydroxy-5-(methylthio)pent-1-en-3-one + Oxygen <=> 3-(Methylthio)propanoate + Formate + CO (R07363, EC 1.13.11.53). Catalysed by 1,2-dihydroxy-3-keto-5-methylthiopentene dioxygenase: B4V02_11345.
Phytic acid <=> D-myo-Inositol 1,2,4,5,6-pentakisphosphate. Phytic acid + H2O <=> D-myo-Inositol 1,2,4,5,6-pentakisphosphate + Orthophosphate (R03371, EC 3.1.3.8). Catalysed by 3-phytase: B4V02_24130.
Lactosylceramide <=> Globotriaosylceramide. H2O + Globotriaosylceramide <=> D-Galactose + Lactosylceramide (R05961, EC 3.2.1.22). Catalysed by alpha-galactosidase: B4V02_20240; alpha-galactosidase: B4V02_12110, B4V02_13565, B4V02_16090.
Pectate <=> 4-(4-Deoxy-alpha-D-gluc-4-enuronosyl)-D-galacturonate. Pectate <=> 4-(4-Deoxy-alpha-D-gluc-4-enuronosyl)-D-galacturonate + Pectate (R02361, EC 4.2.2.2). Catalysed by pectate lyase: B4V02_07100, B4V02_23805, B4V02_24245; pectate lyase C: B4V02_20590.
5-Dehydro-4-deoxy-D-glucuronate <=> (4S)-4,6-Dihydroxy-2,5-dioxohexanoate (R04383, EC 5.3.1.17). Catalysed by 4-deoxy-L-threo-5-hexosulose-uronate ketol-isomerase: B4V02_01165.
4-Deoxy-L-threo-hex-4-enopyranuronate <=> 5-Dehydro-4-deoxy-D-glucuronate (R13196, EC 4.2.99.25). Catalysed by unsaturated pyranuronate lyase: B4V02_07210.
CDP-diacylglycerol <=> Phosphatidylglycerophosphate. CDP-diacylglycerol + sn-Glycerol 3-phosphate <=> CMP + Phosphatidylglycerophosphate (R01801, EC 2.7.8.5). Catalysed by CDP-diacylglycerol---glycerol-3-phosphate 3-phosphatidyltransferase: B4V02_14985.
Cardiolipin <=> Phosphatidylglycerol. 2 Phosphatidylglycerol <=> Cardiolipin + Glycerol (R07390, EC 2.7.8.-). Catalysed by cardiolipin synthase A/B: B4V02_01880, B4V02_19130.
D-Glucose 6-phosphate <=> D-Glucose. ATP + D-Glucose <=> ADP + D-Glucose 6-phosphate (R00299, EC 2.7.1.2). Catalysed by glucokinase: B4V02_12535, B4V02_23275, B4V02_24355.
D-Glucose 6-phosphate <=> D-Fructose 6-phosphate (R00771, EC 5.3.1.9). Catalysed by glucose-6-phosphate isomerase: B4V02_18505.
Lactosylceramide <=> Glucosylceramide. Lactosylceramide + H2O <=> Glucosylceramide + D-Galactose (R03355, EC 3.2.1.23). Catalysed by beta-galactosidase: B4V02_00925, B4V02_22080, B4V02_23960.
Glutathione disulfide <=> Glutathione. Hydrogen peroxide + 2 Glutathione <=> Glutathione disulfide + 2 H2O (R00274, EC 1.11.1.9). Catalysed by glutathione peroxidase: B4V02_00220, B4V02_01775, B4V02_18685.
Nitroalkane <=> Nitrite. Ethylnitronate + Oxygen + Reduced FMN <=> Acetaldehyde + Nitrite + FMN + H2O (R00025, EC 1.13.12.16). Catalysed by nitronate monooxygenase: B4V02_12370.
4-Hydroxy-2-oxoglutarate <=> Glyoxylate. 4-Hydroxy-2-oxoglutarate <=> Pyruvate + Glyoxylate (R00470, EC 4.1.3.42). Catalysed by 2-dehydro-3-deoxyphosphogluconate aldolase / (4S)-4-hydroxy-2-oxoglutarate aldolase: B4V02_01170, B4V02_23875.
L-Asparagine <=> L-Aspartate. L-Asparagine + H2O <=> L-Aspartate + Ammonia (R00485, EC 3.5.1.1). Catalysed by L-asparaginase: B4V02_00400, B4V02_21285.
